autoinducer AI-2 biosynthesis II (Vibrio) in an organism or community that the file does not name
Subsystem of ec042 (PaulineGHG/aucomana), a genome-scale metabolic model of an organism or community that the file does not name. It holds 4 reactions and 2 genes.

1. MTA/SAH nucleosidase (5'-methylthioadenosine nucleosidase)
   S-adenosyl-L-homocysteine + H2O -> S-ribosyl-L-homocysteine + adenine  (cytosol)
   Genes: EC042_0159

2. S-ribosylhomocysteinase
   S-ribosyl-L-homocysteine -> L-homocysteine + autoinducer 2  (cytosol)
   Genes: EC042_2884

3. RXN-10016
   autoinducer 2 -> (2S,4S)-2-methyl-2,4-dihydroxydihydrofuran-3-one  (cytosol)

4. RXN-10018
   (2S,4S)-2-methyl-2,4-dihydroxydihydrofuran-3-one + H2O -> (2S,4S)-2-methyl-2,3,3,4-tetrahydroxytetrahydrofuran  (cytosol)